Pathway: Non-homologous end-joining - Paenibacillus sp. FSL H7-0357
KEGG pathway paeh03450
Organism: Paenibacillus sp. FSL H7-0357 (Prokaryotes > Bacteria > Bacilli > Paenibacillus)
Projected from a reference pathway through KEGG orthologs, so not all of it need apply to this organism.
Class: Genetic Information Processing > Replication and repair

Nonhomologous end joining (NHEJ) eliminates DNA double-strand breaks (DSBs) by direct ligation. NHEJ involves binding of the KU heterodimer to double-stranded DNA ends, recruitment of DNA-PKcs (MRX complex in yeast), processing of ends, and recruitment of the DNA ligase IV (LIG4)-XRCC4 complex, which brings about ligation. A recent study shows that bacteria accomplish NHEJ using just two proteins (Ku and DNA ligase), whereas eukaryotes require many factors. NHEJ repairs DSBs at all stages of the cell cycle, bringing about the ligation of two DNA DSBs without the need for sequence homology, and so is error-prone.

## Genes
  H70357_05715: DNA repair protein [K10979]
  H70357_05705: DNA polymerase [K01971; EC 6.5.1.1]
  H70357_05710: DNA ligase [K01971; EC 6.5.1.1]
